Purine synthesis in Desulfitobacterium hafniense PCP 1
Subsystem of AGORA2 Desulfitobacterium hafniense PCP 1, a genome-scale metabolic model of Desulfitobacterium hafniense PCP 1, version 2.01. It holds 11 reactions and 11 genes.

1. adenylsuccinate lyase, EC 4.3.2.2
   N6-(1,2-Dicarboxyethyl)-AMP <-> AMP + Fumarate  (cytosol)
   Genes: A37Y_RS0125955 or A37Y_RS0116525

2. adenylosuccinate lyase, EC 4.3.2.2
   (S)-2-[5-Amino-1-(5-phospho-D-ribosyl)imidazole-4-carboxamido]succinate <-> 5-Amino-1-(5-Phospho-D-ribosyl)imidazole-4-carboxamide + Fumarate  (cytosol)
   Genes: A37Y_RS0116525 or A37Y_RS0125955

3. Phosphoribosylaminoimidazolecarboxamide Formyltransferase, EC 2.1.2.3
   10-Formyltetrahydrofolate + 5-Amino-1-(5-Phospho-D-ribosyl)imidazole-4-carboxamide <-> 5-Formamido-1-(5-phospho-D-ribosyl)imidazole-4-carboxamide + 5,6,7,8-Tetrahydrofolate  (cytosol)
   Genes: A37Y_RS0116500 and A37Y_RS0116500

4. IMP Cyclohydrolase, EC 2.1.2.3, 3.5.4.10
   H2O + IMP <-> 5-Formamido-1-(5-phospho-D-ribosyl)imidazole-4-carboxamide  (cytosol)
   Genes: A37Y_RS0116500 and A37Y_RS0116500

5. Glutamine Phosphoribosyldiphosphate Amidotransferase, EC 2.4.2.14
   L-glutamine + H2O + 5-Phospho-alpha-D-ribose 1-diphosphate -> L-glutamate + Diphosphate + 5-Phospho-beta-D-ribosylamine  (cytosol)
   Genes: A37Y_RS0116515

6. phosphoribosylglycinamide synthetase, EC 6.3.4.13
   ATP + Glycine + 5-Phospho-beta-D-ribosylamine -> ADP + N1-(5-Phospho-D-ribosyl)glycinamide + H+ + phosphate  (cytosol)
   Genes: A37Y_RS0116490

7. phosphoribosylglycinamide formyltransferase, irreversible, EC 2.1.2.2
   10-Formyltetrahydrofolate + N1-(5-Phospho-D-ribosyl)glycinamide -> N2-Formyl-N1-(5-phospho-D-ribosyl)glycinamide + H+ + 5,6,7,8-Tetrahydrofolate  (cytosol)
   Genes: A37Y_RS0116505

8. Phosphoribosylformylglycinamidine Synthase, EC 6.3.5.3
   ATP + N2-Formyl-N1-(5-phospho-D-ribosyl)glycinamide + L-glutamine + H2O -> ADP + 2-(Formamido)-N1-(5-phospho-D-ribosyl)acetamidine + L-glutamate + H+ + phosphate  (cytosol)
   Genes: unknown gene and A37Y_RS0116535 and A37Y_RS0116535

9. phosphoribosylaminoimidazole synthase, EC 6.3.3.1
   ATP + 2-(Formamido)-N1-(5-phospho-D-ribosyl)acetamidine -> ADP + 5-amino-1-(5-phospho-D-ribosyl)imidazole + 2 H+ + phosphate  (cytosol)
   Genes: A37Y_RS0116510

10. Phosphoribosylaminoimidazole carboxylase, EC 4.1.1.21
   5-amino-1-(5-phospho-D-ribosyl)imidazole + ATP + Bicarbonate -> 5-amino-1-(5-phospho-D-ribosyl)imidazole-4-carboxylate + ADP + H+ + phosphate  (cytosol)
   Genes: unknown gene and A37Y_RS0116530

11. phosphoribosylaminoimidazolesuccinocarboxamide synthase, EC 6.3.2.6
   5-amino-1-(5-phospho-D-ribosyl)imidazole-4-carboxylate + L-aspartate + ATP -> (S)-2-[5-Amino-1-(5-phospho-D-ribosyl)imidazole-4-carboxamido]succinate + ADP + H+ + phosphate  (cytosol)
   Genes: A37Y_RS0116520 or A37Y_RS0127000

Genes: A37Y_RS0125955, A37Y_RS0116525, A37Y_RS0116500, A37Y_RS0116530, A37Y_RS0116505, A37Y_RS0116515, A37Y_RS0116490, A37Y_RS0116510, A37Y_RS0116520, A37Y_RS0127000, A37Y_RS0116535